Path2Models BMID000000140332: D-Glutamine and D-glutamate metabolism
Organism: Rhodopseudomonas palustris (strain BisB5)
7 reactions and 25 genes.
The model assigns no subsystems; reactions are grouped by the KEGG pathway of their KEGG reaction, so a group may be only a fragment of its pathway. Arrows are two-way because the pipeline did not curate directions.

1. L-Glutamine amidohydrolase, EC 1.4.1.13, 1.4.7.1, 3.5.1.2, 3.5.1.38, 4.3.3.6, 6.3.5.4, 6.3.5.5
   H2O + L-glutamine zwitterion <-> NH4(+) + L-glutamate  (intracellular)
   Genes: RPD_1383 or RPD_1385 or RPD_2901 or MetaCyc_GHDC_266_MONOMER or MetaCyc_GHDC_361_MONOMER or MetaCyc_GHDC_617_MONOMER or MetaCyc_GHDC_979_MONOMER or MetaCyc_GHDC_2236_MONOMER or MetaCyc_GHDC_2574_MONOMER or MetaCyc_GHDC_3143_MONOMER or MetaCyc_GHDC_895_MONOMER or MetaCyc_GHDC_896_MONOMER or MetaCyc_GHDC_1406_MONOMER or MetaCyc_GHDC_1481_MONOMER or MetaCyc_GHDC_4049_MONOMER
   KEGG R00256

2. glutamate racemase, EC 5.1.1.3
   L-glutamate <-> D-glutamate  (intracellular)
   Genes: RPD_1768 or MetaCyc_GHDC_1796_MONOMER
   KEGG R00260

3. UDP-N-acetylmuramoyl-L-alanine:D-glutamate ligase(ADP-forming), EC 6.3.2.9
   H(+) + ADP + phosphate + UDP-N-acetylmuramoyl-L-alanyl-D-glutamate(4-) <-> UDP-N-acetylmuramoyl-L-alaninate(3-) + ATP + D-glutamate  (intracellular)
   Genes: RPD_3396 or MetaCyc_GHDC_3454_MONOMER
   KEGG R02783

4. D-Glutamine amidohydrolase, EC 3.5.1.2, 3.5.1.35, 3.5.1.38
   NH4(+) + D-glutamate <-> D-glutamine + H2O  (intracellular)
   Genes: RPD_1383
   KEGG R01579

5. UDP-N-acetylmuramate:L-alanine ligase (ADP-forming), EC 6.3.2.8
   H(+) + UDP-N-acetylmuramoyl-L-alaninate(3-) + ADP + phosphate <-> ATP + L-alanine zwitterion + UDP-N-acetyl-alpha-D-muramate  (intracellular)
   Genes: RPD_3393 or MetaCyc_GHDC_3451_MONOMER
   KEGG R03193

6. L-glutamate:NAD+ oxidoreductase (deaminating), EC 1.4.1.2, 1.4.1.3, 1.4.1.4
   H2O + NAD(+) + L-glutamate <-> H(+) + NADH(2-) + NH4(+) + 2-oxoglutarate  (intracellular)
   Genes: RPD_0875 or RPD_0876 or RPD_0958 or RPD_3925
   KEGG R00243

7. L-Glutamate:NADP+ oxidoreductase (deaminating), EC 1.4.1.13, 1.4.1.2, 1.4.1.3, 1.4.1.4
   H2O + NADP(+) + L-glutamate <-> H(+) + NH4(+) + 2-oxoglutarate + NADPH  (intracellular)
   Genes: RPD_0875 or RPD_0876 or RPD_0958 or RPD_3925 or MetaCyc_GHDC_979_MONOMER or MetaCyc_GHDC_896_MONOMER
   KEGG R00248

Genes: RPD_1383, RPD_1385, RPD_2901, MetaCyc_GHDC_266_MONOMER, MetaCyc_GHDC_361_MONOMER, MetaCyc_GHDC_617_MONOMER, MetaCyc_GHDC_979_MONOMER, MetaCyc_GHDC_2236_MONOMER, MetaCyc_GHDC_2574_MONOMER, MetaCyc_GHDC_3143_MONOMER, MetaCyc_GHDC_895_MONOMER, MetaCyc_GHDC_896_MONOMER, MetaCyc_GHDC_1406_MONOMER, MetaCyc_GHDC_1481_MONOMER, MetaCyc_GHDC_4049_MONOMER, RPD_3393, MetaCyc_GHDC_3451_MONOMER, RPD_3396, MetaCyc_GHDC_3454_MONOMER, RPD_1768, MetaCyc_GHDC_1796_MONOMER, RPD_0875, RPD_0876, RPD_0958, RPD_3925